One subsystem of AGORA2 Enterococcus faecalis A 3 1, a genome-scale metabolic model of Enterococcus faecalis A 3 1, version 2.01: 11 reactions and 14 genes.

- N-acetyl-D-glucosamine + ATP => N-acetyl-D-glucosamine 6-phosphate(2-) + ADP + proton in the cytosol. N-Acetylglucosamine Kinase (EC 2.7.1.59), no gene assigned. Rhea 17420; KEGG R01201; MetaNetX MNXR95249.
- N-acetyl-D-glucosamine 6-phosphate(2-) + Water => Acetate + D-Glucosamine 6-phosphate in the cytosol. N-Acetylglucosamine-6-Phosphate Deacetylase (EC 3.5.1.25), encoded by WU1_RS17405 or WU1_RS10095. Rhea 22939; KEGG R02059; MetaNetX MNXR95528.
- D-Glucosamine 6-phosphate + Water => D-Fructose 6-phosphate + Ammonium in the cytosol. Glucosamine-6-Phosphate Deaminase (EC 3.5.99.6), encoded by WU1_RS05470 or WU1_RS05395. Rhea 12175; KEGG R00765; MetaNetX MNXR99905.
- D-Fructose 6-phosphate + L-glutamine => D-Glucosamine 6-phosphate + L-glutamate in the cytosol. Glutamine-Fructose-6-Phosphate Transaminase (EC 2.6.1.16), encoded by 1169246.3.1928.peg. MetaNetX MNXR100107.
- N-acetyl-D-mannosamine 6-phosphate(2-) <=> N-acetyl-D-glucosamine 6-phosphate(2-) in the cytosol. N-acetylmannosamine 6-phosphate epimerase (EC 5.1.3.9), encoded by WU1_RS05790. MetaNetX MNXR81674.
- N-Acetyl-D-glucosamine 1-phosphate + proton + UTP => Diphosphate + UDP-N-acetyl-alpha-D-glucosamine(2-) in the cytosol. UDP-N-Acetylglucosamine Diphosphorylase (EC 2.7.7.23), encoded by 1169246.3.73_5_4.peg. MetaNetX MNXR105033.
- UDP-N-acetyl-alpha-D-glucosamine(2-) <=> UDP-N-acetyl-D-mannosamine in the cytosol. UDP-N-acetylglucosamine 2-epimerase (EC 5.1.3.14), encoded by WU1_RS16320. MetaNetX MNXR55976.
- UDP-N-acetyl-D-mannosamine + Undecaprenyl diphospho N-acetyl-glucosamine <=> N-Acetyl-beta-D-mannosaminyl-1,4-N-acetyl-D- glucosaminyldiphosphoundecaprenol + proton + UDP in the cytosol. beta-1,4-N-acetylmannosaminyltransferase (EC 2.4.1.187), no gene assigned. MetaNetX MNXR71097.
- Water + UDP-N-acetyl-alpha-D-glucosamine(2-) <=> N-acetyl-D-mannosamine + proton + UDP in the cytosol. UDP-N-acetyl-D-glucosamine 2-epimerase (Hydrolysis) (EC 3.2.1.183, 5.1.3.14, 5.1.3.7), encoded by WU1_RS16320. KEGG R00414; MetaNetX MNXR105025.
- UDP-N-acetyl-alpha-D-glucosamine(2-) <=> UDP-N-acetyl-D-galactosamine(2-) in the cytosol. UDP-N-Acetylglucosamine 4-Epimerase (EC 5.1.3.7), encoded by WU1_RS15600 or WU1_RS08800 or WU1_RS06255 or WU1_RS13380. MetaNetX MNXR55978.
- Phosphoenolpyruvate + UDP-N-acetyl-alpha-D-glucosamine(2-) <=> hydrogenphosphate + UDP-N-acetyl-3-O-(1-carboxyvinyl)-D-glucosamine in the cytosol. UDP-N-acetylglucosamine 1-carboxyvinyltransferase (EC 2.5.1.7), encoded by WU1_RS09385 or WU1_RS14760. MetaNetX MNXR55980.

Subsystem: Aminosugar metabolism